# Fatty acid metabolism - Leptospira mayottensis
KEGG pathway lmay01212
Organism: Leptospira mayottensis (Prokaryotes > Bacteria > Spirochaetota > Leptospira)
Derived from the reference map by orthology, which does not show that the pathway is active here.
Class: Pathway map

## beta-Oxidation (module M00087, partly present)
Step 1: Palmitoyl-CoA => trans-Hexadec-2-enoyl-CoA. Palmitoyl-CoA + FAD <=> trans-Hexadec-2-enoyl-CoA + FADH2 (R01279, EC 1.3.8.7). Catalysed by acyl-CoA dehydrogenase: DPV73_02220, DPV73_06340, DPV73_08570, DPV73_12760.
Step 2: trans-Hexadec-2-enoyl-CoA <=> (S)-3-Hydroxyhexadecanoyl-CoA. Reaction R04738. No gene is listed for this step.
Step 3: (S)-3-Hydroxyhexadecanoyl-CoA <=> 3-Oxopalmitoyl-CoA. Reaction R04737. No gene is listed for this step.
Step 4: 3-Oxopalmitoyl-CoA <=> Tetradecanoyl-CoA + Acetyl-CoA. Tetradecanoyl-CoA + Acetyl-CoA <=> CoA + 3-Oxopalmitoyl-CoA (R03991, EC 2.3.1.16). Catalysed by acetyl-CoA acyltransferase: DPV73_04530, DPV73_11335.
Step 5: Tetradecanoyl-CoA => trans-Tetradec-2-enoyl-CoA. Tetradecanoyl-CoA + FAD <=> trans-Tetradec-2-enoyl-CoA + FADH2 (R03990, EC 1.3.8.7). Catalysed by acyl-CoA dehydrogenase: DPV73_02220, DPV73_06340, DPV73_08570, DPV73_12760.
Step 6: trans-Tetradec-2-enoyl-CoA <=> (S)-3-Hydroxytetradecanoyl-CoA. Reaction R04740. No gene is listed for this step.
Step 7: (S)-3-Hydroxytetradecanoyl-CoA <=> 3-Oxotetradecanoyl-CoA. Reaction R04739. No gene is listed for this step.
Step 8: 3-Oxotetradecanoyl-CoA <=> Lauroyl-CoA + Acetyl-CoA. Lauroyl-CoA + Acetyl-CoA <=> CoA + 3-Oxotetradecanoyl-CoA (R03858, EC 2.3.1.16). Catalysed by acetyl-CoA acyltransferase: DPV73_04530, DPV73_11335.
Step 9: Lauroyl-CoA => 2-trans-Dodecenoyl-CoA. Lauroyl-CoA + FAD <=> 2-trans-Dodecenoyl-CoA + FADH2 (R03857, EC 1.3.8.7). Catalysed by acyl-CoA dehydrogenase: DPV73_02220, DPV73_06340, DPV73_08570, DPV73_12760.
Step 10: 2-trans-Dodecenoyl-CoA <=> (S)-3-Hydroxydodecanoyl-CoA. Reaction R04170. No gene is listed for this step.
Step 11: (S)-3-Hydroxydodecanoyl-CoA <=> 3-Oxododecanoyl-CoA. Reaction R04741. No gene is listed for this step.
Step 12: 3-Oxododecanoyl-CoA <=> Decanoyl-CoA + Acetyl-CoA. Decanoyl-CoA + Acetyl-CoA <=> CoA + 3-Oxododecanoyl-CoA (R04742, EC 2.3.1.16). Catalysed by acetyl-CoA acyltransferase: DPV73_04530, DPV73_11335.
Step 13: Decanoyl-CoA => trans-Dec-2-enoyl-CoA. Decanoyl-CoA + FAD <=> trans-Dec-2-enoyl-CoA + FADH2 (R04754, EC 1.3.8.7). Catalysed by acyl-CoA dehydrogenase: DPV73_02220, DPV73_06340, DPV73_08570, DPV73_12760.
Step 14: trans-Dec-2-enoyl-CoA <=> (S)-Hydroxydecanoyl-CoA. Reaction R04744. No gene is listed for this step.
Step 15: (S)-Hydroxydecanoyl-CoA <=> 3-Oxodecanoyl-CoA. Reaction R04743. No gene is listed for this step.
Step 16: 3-Oxodecanoyl-CoA <=> Octanoyl-CoA + Acetyl-CoA. Octanoyl-CoA + Acetyl-CoA <=> CoA + 3-Oxodecanoyl-CoA (R03778, EC 2.3.1.16). Catalysed by acetyl-CoA acyltransferase: DPV73_04530, DPV73_11335.
Step 17: Octanoyl-CoA => trans-Oct-2-enoyl-CoA. Octanoyl-CoA + FAD <=> trans-Oct-2-enoyl-CoA + FADH2 (R03777, EC 1.3.8.7). Catalysed by acyl-CoA dehydrogenase: DPV73_02220, DPV73_06340, DPV73_08570, DPV73_12760.
Step 18: trans-Oct-2-enoyl-CoA <=> (S)-3-Hydroxyoctanoyl-CoA. Reaction R04746. No gene is listed for this step.
Step 19: (S)-3-Hydroxyoctanoyl-CoA <=> 3-Oxooctanoyl-CoA. Reaction R04745. No gene is listed for this step.
Step 20: 3-Oxooctanoyl-CoA <=> Hexanoyl-CoA + Acetyl-CoA. Hexanoyl-CoA + Acetyl-CoA <=> CoA + 3-Oxooctanoyl-CoA (R04747, EC 2.3.1.16). Catalysed by acetyl-CoA acyltransferase: DPV73_04530, DPV73_11335.
Step 21: Hexanoyl-CoA => trans-Hex-2-enoyl-CoA. Hexanoyl-CoA + FAD <=> trans-Hex-2-enoyl-CoA + FADH2 (R04751, EC 1.3.8.7). Catalysed by acyl-CoA dehydrogenase: DPV73_02220, DPV73_06340, DPV73_08570, DPV73_12760.
Step 22: trans-Hex-2-enoyl-CoA <=> (S)-Hydroxyhexanoyl-CoA. Reaction R04749. No gene is listed for this step.
Step 23: (S)-Hydroxyhexanoyl-CoA <=> 3-Oxohexanoyl-CoA. Reaction R04748. No gene is listed for this step.
Step 24: 3-Oxohexanoyl-CoA <=> Butanoyl-CoA + Acetyl-CoA. Acetyl-CoA + Butanoyl-CoA <=> CoA + 3-Oxohexanoyl-CoA (R01177, EC 2.3.1.16, 2.3.1.9). Catalysed by acetyl-CoA C-acetyltransferase: DPV73_02205, DPV73_06070; acetyl-CoA acyltransferase: DPV73_04530, DPV73_11335.
Step 25: Butanoyl-CoA <=> Crotonoyl-CoA. Butanoyl-CoA + FAD <=> FADH2 + Crotonoyl-CoA (R01175, EC 1.3.8.7). Catalysed by acyl-CoA dehydrogenase: DPV73_02220, DPV73_06340, DPV73_08570, DPV73_12760.
Step 26: Crotonoyl-CoA <=> (S)-3-Hydroxybutanoyl-CoA. Reaction R03026. No gene is listed for this step.
Step 27: (S)-3-Hydroxybutanoyl-CoA <=> Acetoacetyl-CoA. Reaction R01975. No gene is listed for this step.
Step 28: Acetoacetyl-CoA <=> Acetyl-CoA. 2 Acetyl-CoA <=> CoA + Acetoacetyl-CoA (R00238, EC 2.3.1.16, 2.3.1.9). Catalysed by acetyl-CoA C-acetyltransferase: DPV73_02205, DPV73_06070; acetyl-CoA acyltransferase: DPV73_04530, DPV73_11335.

## Further reactions
  Acetyl-[acyl-carrier protein] + Malonyl-[acyl-carrier protein] => Acetoacetyl-[acp]. Acetyl-[acyl-carrier protein] + Malonyl-[acyl-carrier protein] <=> Acetoacetyl-[acp] + CO2 + Acyl-carrier protein (R04355, EC 2.3.1.179). Catalysed by 3-oxoacyl-[acyl-carrier-protein] synthase II: DPV73_17580.
  Acetoacetyl-[acp] => (3R)-3-Hydroxybutanoyl-[acyl-carrier protein]. (3R)-3-Hydroxybutanoyl-[acyl-carrier protein] + NADP+ <=> Acetoacetyl-[acp] + NADPH + H+ (R04533, EC 1.1.1.100). Catalysed by 3-oxoacyl-[acyl-carrier protein] reductase: DPV73_02885, DPV73_05385, DPV73_10710, DPV73_14510.
  Butyryl-[acp] + Malonyl-[acyl-carrier protein] => 3-Oxohexanoyl-[acp]. Butyryl-[acp] + Malonyl-[acyl-carrier protein] <=> 3-Oxohexanoyl-[acp] + CO2 + Acyl-carrier protein (R04952, EC 2.3.1.179). Catalysed by 3-oxoacyl-[acyl-carrier-protein] synthase II: DPV73_17580.
  3-Oxohexanoyl-[acp] => (3R)-3-Hydroxyhexanoyl-[acyl-carrier protein]. (3R)-3-Hydroxyhexanoyl-[acyl-carrier protein] + NADP+ <=> 3-Oxohexanoyl-[acp] + NADPH + H+ (R04953, EC 1.1.1.100). Catalysed by 3-oxoacyl-[acyl-carrier protein] reductase: DPV73_02885, DPV73_05385, DPV73_10710, DPV73_14510.
  Hexanoyl-[acp] + Malonyl-[acyl-carrier protein] => 3-Oxooctanoyl-[acp]. Hexanoyl-[acp] + Malonyl-[acyl-carrier protein] <=> 3-Oxooctanoyl-[acp] + CO2 + Acyl-carrier protein (R04957, EC 2.3.1.179). Catalysed by 3-oxoacyl-[acyl-carrier-protein] synthase II: DPV73_17580.
  3-Oxooctanoyl-[acp] => (3R)-3-Hydroxyoctanoyl-[acyl-carrier protein]. (3R)-3-Hydroxyoctanoyl-[acyl-carrier protein] + NADP+ <=> 3-Oxooctanoyl-[acp] + NADPH + H+ (R04536, EC 1.1.1.100). Catalysed by 3-oxoacyl-[acyl-carrier protein] reductase: DPV73_02885, DPV73_05385, DPV73_10710, DPV73_14510.
  Octanoyl-[acp] + Malonyl-[acyl-carrier protein] => 3-Oxodecanoyl-[acp]. Octanoyl-[acp] + Malonyl-[acyl-carrier protein] <=> 3-Oxodecanoyl-[acp] + CO2 + Acyl-carrier protein (R04960, EC 2.3.1.179). Catalysed by 3-oxoacyl-[acyl-carrier-protein] synthase II: DPV73_17580.
  3-Oxodecanoyl-[acp] => (3R)-3-Hydroxydecanoyl-[acyl-carrier protein]. (3R)-3-Hydroxydecanoyl-[acyl-carrier protein] + NADP+ <=> 3-Oxodecanoyl-[acp] + NADPH (R04534, EC 1.1.1.100). Catalysed by 3-oxoacyl-[acyl-carrier protein] reductase: DPV73_02885, DPV73_05385, DPV73_10710, DPV73_14510.
  Decanoyl-[acp] + Malonyl-[acyl-carrier protein] => 3-Oxododecanoyl-[acp]. Decanoyl-[acp] + Malonyl-[acyl-carrier protein] <=> 3-Oxododecanoyl-[acp] + CO2 + Acyl-carrier protein (R04963, EC 2.3.1.179). Catalysed by 3-oxoacyl-[acyl-carrier-protein] synthase II: DPV73_17580.
  3-Oxododecanoyl-[acp] => (3R)-3-Hydroxydodecanoyl-[acyl-carrier protein]. (3R)-3-Hydroxydodecanoyl-[acyl-carrier protein] + NADP+ <=> 3-Oxododecanoyl-[acp] + NADPH + H+ (R04964, EC 1.1.1.100). Catalysed by 3-oxoacyl-[acyl-carrier protein] reductase: DPV73_02885, DPV73_05385, DPV73_10710, DPV73_14510.
  Dodecanoyl-[acyl-carrier protein] + Malonyl-[acyl-carrier protein] => 3-Oxotetradecanoyl-[acp]. Dodecanoyl-[acyl-carrier protein] + Malonyl-[acyl-carrier protein] <=> 3-Oxotetradecanoyl-[acp] + CO2 + Acyl-carrier protein (R04726, EC 2.3.1.179). Catalysed by 3-oxoacyl-[acyl-carrier-protein] synthase II: DPV73_17580.
  3-Oxotetradecanoyl-[acp] => (3R)-3-Hydroxytetradecanoyl-[acyl-carrier protein]. (3R)-3-Hydroxytetradecanoyl-[acyl-carrier protein] + NADP+ <=> 3-Oxotetradecanoyl-[acp] + NADPH + H+ (R04566, EC 1.1.1.100). Catalysed by 3-oxoacyl-[acyl-carrier protein] reductase: DPV73_02885, DPV73_05385, DPV73_10710, DPV73_14510.
  Tetradecanoyl-[acp] + Malonyl-[acyl-carrier protein] => 3-Oxohexadecanoyl-[acp]. Tetradecanoyl-[acp] + Malonyl-[acyl-carrier protein] <=> 3-Oxohexadecanoyl-[acp] + CO2 + Acyl-carrier protein (R04968, EC 2.3.1.179). Catalysed by 3-oxoacyl-[acyl-carrier-protein] synthase II: DPV73_17580.
  3-Oxohexadecanoyl-[acp] => (3R)-3-Hydroxypalmitoyl-[acyl-carrier protein]. (3R)-3-Hydroxypalmitoyl-[acyl-carrier protein] + NADP+ <=> 3-Oxohexadecanoyl-[acp] + NADPH + H+ (R04543, EC 1.1.1.100). Catalysed by 3-oxoacyl-[acyl-carrier protein] reductase: DPV73_02885, DPV73_05385, DPV73_10710, DPV73_14510.
  Acetyl-CoA + Malonyl-[acyl-carrier protein] => Acetoacetyl-[acp]. Acetyl-CoA + Malonyl-[acyl-carrier protein] <=> Acetoacetyl-[acp] + CoA + CO2 (R10707, EC 2.3.1.180). Catalysed by 3-oxoacyl-[acyl-carrier-protein] synthase III: DPV73_17615.
  Hexadecanoic acid => Palmitoyl-CoA. ATP + Hexadecanoic acid + CoA <=> AMP + Palmitoyl-CoA + Diphosphate (R01280, EC 6.2.1.3). Catalysed by long-chain-fatty-acid---CoA ligase: DPV73_05015, DPV73_13845, DPV73_14450.
  Hexadecanoyl-[acp] => 3-Oxostearoyl-[acp]. Hexadecanoyl-[acp] + Malonyl-[acyl-carrier protein] <=> 3-Oxostearoyl-[acp] + Acyl-carrier protein + CO2 (R07762, EC 2.3.1.179). Catalysed by 3-oxoacyl-[acyl-carrier-protein] synthase II: DPV73_17580.
  3-Oxostearoyl-[acp] => (3R)-3-Hydroxyoctadecanoyl-[acyl-carrier protein]. 3-Oxostearoyl-[acp] + NADPH + H+ <=> (3R)-3-Hydroxyoctadecanoyl-[acyl-carrier protein] + NADP+ (R07763, EC 1.1.1.100). Catalysed by 3-oxoacyl-[acyl-carrier protein] reductase: DPV73_02885, DPV73_05385, DPV73_10710, DPV73_14510.
  Links Stearoyl-CoA and Oleoyl-CoA. Stearoyl-CoA + 2 Ferrocytochrome b5 + Oxygen + 2 H+ <=> Oleoyl-CoA + 2 Ferricytochrome b5 + 2 H2O (R02222, EC 1.14.19.1). Catalysed by stearoyl-CoA desaturase (Delta-9 desaturase): DPV73_18985.

## Modules complete in this genome
  beta-Oxidation, acyl-CoA synthesis (M00086)
